RA4 (SystemsBioinformatics/pub-data): Biosynthesis of type II polyketide backbone
Organism: Pseudomonas putida KT2440
3 reactions and 2 genes.

reaction | equation | compartment | EC | gene rule | PMID
R09262 | NADPH + H+ + 7,9,12-Octaketide intermediate 1 ⇌ NADP+ + 7,9,12-Octaketide intermediate 2 | system | 1.1.1.- | PP_3073 or PP_2784 | -
R09263 | NADPH + H+ + 7,9,12-Decaketide intermediate 1 ⇌ NADP+ + 7,9,12-Decaketide intermediate 2 | system | 1.1.1.- | PP_3073 or PP_2784 | -
R09264 | NADPH + H+ + 7,9,12-Decaketide intermediate 4 ⇌ NADP+ + 7,9,12-Decaketide intermediate 5 | system | 1.1.1.- | PP_3073 or PP_2784 | -